A KEGG organism pathway
Organism: Bacillus licheniformis DSM 13 = ATCC 14580 (Prokaryotes > Bacteria > Bacilli > Bacillus)
Derived from the reference map by orthology, which does not show that the pathway is active here.

Reaction sequence 1
Step 1: beta-D-Glucose 6-phosphate => D-Glucono-1,5-lactone 6-phosphate. beta-D-Glucose 6-phosphate + NADP+ <=> D-Glucono-1,5-lactone 6-phosphate + NADPH + H+ (R02736, EC 1.1.1.363, 1.1.1.49). Catalysed by glucose-6-phosphate 1-dehydrogenase: zwf (BLi02555). Alternatively: beta-D-Glucose 6-phosphate + NAD+ <=> D-Glucono-1,5-lactone 6-phosphate + NADH + H+ (R10907, EC 1.1.1.363, 1.1.1.388). Catalysed by glucose-6-phosphate 1-dehydrogenase: zwf; NAD+ dependent glucose-6-phosphate dehydrogenase: ytbQ (BLi03170).
Step 2: D-Glucono-1,5-lactone 6-phosphate => 6-Phospho-D-gluconate. D-Glucono-1,5-lactone 6-phosphate + H2O <=> 6-Phospho-D-gluconate (R02035, EC 3.1.1.31). Catalysed by 6-phosphogluconolactonase: ykgB (BLi04142).
Step 3: 6-Phospho-D-gluconate => D-Ribulose 5-phosphate. 6-Phospho-D-gluconate + NADP+ <=> D-Ribulose 5-phosphate + CO2 + NADPH + H+ (R01528, EC 1.1.1.44). Catalysed by 6-phosphogluconate dehydrogenase: gndA (BLi02567), gntZ (BLi04289). Alternatively: 6-Phospho-D-gluconate + NAD+ <=> D-Ribulose 5-phosphate + CO2 + NADH + H+ (R10221, EC 1.1.1.343). Catalysed by 6-phosphogluconate dehydrogenase: gndA, gntZ.
Step 4: D-Ribulose 5-phosphate <=> D-Xylulose 5-phosphate (R01529, EC 5.1.3.1). Catalysed by ribulose-phosphate 3-epimerase: rpe (BLi01800).
Step 5: From the product of step 3: D-Ribulose 5-phosphate <=> D-Ribose 5-phosphate. D-Ribose 5-phosphate <=> D-Ribulose 5-phosphate (R01056, EC 5.3.1.6). Catalysed by ribose 5-phosphate isomerase B: ywlF (BLi03937).
Step 6: D-Ribose 5-phosphate + D-Xylulose 5-phosphate <=> Sedoheptulose 7-phosphate + D-Glyceraldehyde 3-phosphate. Sedoheptulose 7-phosphate + D-Glyceraldehyde 3-phosphate <=> D-Ribose 5-phosphate + D-Xylulose 5-phosphate (R01641, EC 2.2.1.1). Catalysed by transketolase: BLi00495, BLi00496, tkt (BLi02036).
Step 7: Sedoheptulose 7-phosphate + D-Glyceraldehyde 3-phosphate <=> D-Erythrose 4-phosphate + D-Fructose 6-phosphate (R08575, EC 2.2.1.2). Catalysed by transaldolase: ywjH (BLi03959).
Step 8: D-Erythrose 4-phosphate + D-Xylulose 5-phosphate <=> D-Fructose 6-phosphate + D-Glyceraldehyde 3-phosphate. D-Fructose 6-phosphate + D-Glyceraldehyde 3-phosphate <=> D-Erythrose 4-phosphate + D-Xylulose 5-phosphate (R01067, EC 2.2.1.1). Catalysed by transketolase: BLi00495, BLi00496, tkt.
Step 9: D-Fructose 6-phosphate <=> alpha-D-Glucose 6-phosphate. alpha-D-Glucose 6-phosphate <=> D-Fructose 6-phosphate (R13199, EC 5.3.1.9). Catalysed by glucose-6-phosphate isomerase: pgi (BLi03314).
Step 10: alpha-D-Glucose 6-phosphate <=> beta-D-Glucose 6-phosphate (R02739, EC 5.3.1.9). Catalysed by glucose-6-phosphate isomerase: pgi.

Reaction sequence 2
Step 1: alpha-D-Glucose => alpha-D-Glucose 6-phosphate. ATP + alpha-D-Glucose <=> ADP + alpha-D-Glucose 6-phosphate (R01786, EC 2.7.1.2). Catalysed by glucokinase: glcK (BLi02660).
Step 2: alpha-D-Glucose 6-phosphate <=> D-Fructose 6-phosphate. Reaction R13199 (pgi), as in step 9 of reaction sequence 1.
Step 3: D-Fructose 6-phosphate => D-Fructose 1,6-bisphosphate. ATP + D-Fructose 6-phosphate <=> ADP + D-Fructose 1,6-bisphosphate (R00756, EC 2.7.1.11). Catalysed by 6-phosphofructokinase 1: pfkA (BLi03068).
Step 4: D-Fructose 1,6-bisphosphate <=> Glycerone phosphate + D-Glyceraldehyde 3-phosphate (R01068, EC 4.1.2.13). Catalysed by fructose-bisphosphate aldolase, class II: fbaA (BLi03960).
Step 5: Glycerone phosphate <=> D-Glyceraldehyde 3-phosphate. D-Glyceraldehyde 3-phosphate <=> Glycerone phosphate (R01015, EC 5.3.1.1). Catalysed by triosephosphate isomerase (TIM): tpiA (BLi03663).
Step 6: D-Glyceraldehyde 3-phosphate <=> 3-Phospho-D-glyceroyl phosphate. D-Glyceraldehyde 3-phosphate + Orthophosphate + NAD+ <=> 3-Phospho-D-glyceroyl phosphate + NADH + H+ (R01061, EC 1.2.1.12, 1.2.1.59). Catalysed by glyceraldehyde 3-phosphate dehydrogenase (phosphorylating): gapA (BLi03665); glyceraldehyde-3-phosphate dehydrogenase (NAD(P)+) (phosphorylating): gapB (BLi03052). Alternatively: D-Glyceraldehyde 3-phosphate + Orthophosphate + NADP+ <=> 3-Phospho-D-glyceroyl phosphate + NADPH + H+ (R01063, EC 1.2.1.59). Catalysed by glyceraldehyde-3-phosphate dehydrogenase (NAD(P)+) (phosphorylating): gapB.
Step 7: 3-Phospho-D-glyceroyl phosphate <=> 3-Phospho-D-glycerate. ATP + 3-Phospho-D-glycerate <=> ADP + 3-Phospho-D-glyceroyl phosphate (R01512, EC 2.7.2.3). Catalysed by phosphoglycerate kinase: pgk (BLi03664).
Step 8: 3-Phospho-D-glycerate <=> 2-Phospho-D-glycerate. 2-Phospho-D-glycerate <=> 3-Phospho-D-glycerate (R01518, EC 5.4.2.12). Catalysed by 2,3-bisphosphoglycerate-independent phosphoglycerate mutase: pgm (BLi03662).
Step 9: 2-Phospho-D-glycerate <=> Phosphoenolpyruvate. 2-Phospho-D-glycerate <=> Phosphoenolpyruvate + H2O (R00658, EC 4.2.1.11). Catalysed by enolase 1/2/3: eno (BLi03661).
Step 10: Phosphoenolpyruvate => Pyruvate. ATP + Pyruvate <=> ADP + Phosphoenolpyruvate (R00200, EC 2.7.1.40). Catalysed by pyruvate kinase: pyk (BLi03067).

Reaction sequence 3
Step 1: Acetyl-CoA + Oxaloacetate <=> Citrate. Citrate + CoA <=> Acetyl-CoA + H2O + Oxaloacetate (R00351, EC 2.3.3.1, 2.3.3.5). Catalysed by citrate synthase: citA (BLi01010), citZ (BLi03062), mmgD (BLi04094).
Step 2: Citrate => Isocitrate. Citrate <=> cis-Aconitate + H2O (R01325, EC 4.2.1.3). Catalysed by aconitate hydratase: citB (BLi02047). Then: Isocitrate <=> cis-Aconitate + H2O (R01900, EC 4.2.1.3). Catalysed by aconitate hydratase: citB. Alternatively: Citrate <=> Isocitrate (R01324, EC 4.2.1.3). Catalysed by aconitate hydratase: citB.
Step 3: Isocitrate => 2-Oxoglutarate. Isocitrate + NADP+ <=> Oxalosuccinate + NADPH + H+ (R01899, EC 1.1.1.42). Catalysed by isocitrate dehydrogenase: icd (BLi03061). Then: Oxalosuccinate <=> 2-Oxoglutarate + CO2 (R00268, EC 1.1.1.42). Catalysed by isocitrate dehydrogenase: icd. Alternatively: Isocitrate + NADP+ <=> 2-Oxoglutarate + CO2 + NADPH + H+ (R00267, EC 1.1.1.42). Catalysed by isocitrate dehydrogenase: icd.
Step 4: 2-Oxoglutarate + Enzyme N6-(lipoyl)lysine => [Dihydrolipoyllysine-residue succinyltransferase] S-succinyldihydrolipoyllysine. 2-Oxoglutarate + Thiamin diphosphate <=> 3-Carboxy-1-hydroxypropyl-ThPP + CO2 (R00621, EC 1.2.4.2). Catalysed by 2-oxoglutarate dehydrogenase E1 component: odhA (BLi02260). Then: 3-Carboxy-1-hydroxypropyl-ThPP + Enzyme N6-(lipoyl)lysine <=> [Dihydrolipoyllysine-residue succinyltransferase] S-succinyldihydrolipoyllysine + Thiamin diphosphate (R03316, EC 1.2.4.2). Catalysed by 2-oxoglutarate dehydrogenase E1 component: odhA. Alternatively: 2-Oxoglutarate + Enzyme N6-(lipoyl)lysine <=> [Dihydrolipoyllysine-residue succinyltransferase] S-succinyldihydrolipoyllysine + CO2 (R01700, EC 1.2.4.2). Catalysed by 2-oxoglutarate dehydrogenase E1 component: odhA.
Step 5: [Dihydrolipoyllysine-residue succinyltransferase] S-succinyldihydrolipoyllysine => Succinyl-CoA + Enzyme N6-(dihydrolipoyl)lysine. Succinyl-CoA + Enzyme N6-(dihydrolipoyl)lysine <=> CoA + [Dihydrolipoyllysine-residue succinyltransferase] S-succinyldihydrolipoyllysine (R02570, EC 2.3.1.61). Catalysed by 2-oxoglutarate dehydrogenase E2 component (dihydrolipoamide succinyltransferase): odhB (BLi02259).
Step 6: Enzyme N6-(dihydrolipoyl)lysine => Enzyme N6-(lipoyl)lysine. Enzyme N6-(dihydrolipoyl)lysine + NAD+ <=> Enzyme N6-(lipoyl)lysine + NADH + H+ (R07618, EC 1.8.1.4). Catalysed by dihydrolipoyl dehydrogenase: acoL (BLi00852), pdhD (BLi01677), lpdV (BLi02583).
Step 7: Succinyl-CoA <=> Succinate. ATP + Succinate + CoA <=> ADP + Orthophosphate + Succinyl-CoA (R00405, EC 6.2.1.5). Catalysed by succinyl-CoA synthetase alpha subunit: sucD (BLi01830); succinyl-CoA synthetase beta subunit: sucC (BLi01829).
Step 8: Succinate <=> Fumarate. Quinone + Succinate <=> Hydroquinone + Fumarate (R02164, EC 1.3.5.1). Catalysed by succinate dehydrogenase flavoprotein subunit: sdhA (BLi02993); succinate dehydrogenase iron-sulfur subunit: sdhB (BLi02992); succinate dehydrogenase cytochrome b subunit: sdhC (BLi02994).
Step 9: Fumarate <=> (S)-Malate. (S)-Malate <=> Fumarate + H2O (R01082, EC 4.2.1.2). Catalysed by fumarate hydratase, class II: citG (BLi03486).
Step 10: (S)-Malate <=> Oxaloacetate. (S)-Malate + NAD+ <=> Oxaloacetate + NADH + H+ (R00342, EC 1.1.1.37). Catalysed by malate dehydrogenase: mdh (BLi03060).

Reaction sequence 4 (genes listed for only part of it)
Step 1: Oxaloacetate + Propanoyl-CoA <=> 2-Methylcitrate. 2-Methylcitrate + CoA <=> Propanoyl-CoA + Oxaloacetate + H2O (R00931, EC 2.3.3.5). Catalysed by 2-methylcitrate synthase: citZ.
Step 2: 2-Methylcitrate => 2-Methyl-trans-aconitate. Reaction R11263. No gene is listed for this step.
Step 3: 2-Methyl-trans-aconitate => (Z)-But-2-ene-1,2,3-tricarboxylate. Reaction R11264. No gene is listed for this step.
Alternative to steps 2-3: 2-Methylcitrate => (Z)-But-2-ene-1,2,3-tricarboxylate. 2-Methylcitrate <=> (Z)-But-2-ene-1,2,3-tricarboxylate + H2O (R04424, EC 4.2.1.79). Catalysed by 2-methylcitrate dehydratase: mmgE (BLi04095).
Step 4: (Z)-But-2-ene-1,2,3-tricarboxylate <=> (2S,3R)-3-Hydroxybutane-1,2,3-tricarboxylate. (2S,3R)-3-Hydroxybutane-1,2,3-tricarboxylate <=> (Z)-But-2-ene-1,2,3-tricarboxylate + H2O (R04425, EC 4.2.1.99). Catalysed by aconitate hydratase A / 2-methylisocitrate dehydratase: citB.
Step 5: (2S,3R)-3-Hydroxybutane-1,2,3-tricarboxylate <=> Succinate. (2S,3R)-3-Hydroxybutane-1,2,3-tricarboxylate <=> Pyruvate + Succinate (R00409, EC 4.1.3.30). Catalysed by isocitrate/methylisocitrate lyase: aceA (BLi04207); methylisocitrate lyase: yqiQ (BLi04096).
Step 6: Succinate <=> Fumarate. Reaction R02164 (sdhA, sdhB, sdhC), as in step 8 of reaction sequence 3.
Step 7: Fumarate <=> (S)-Malate. Reaction R01082 (citG), as in step 9 of reaction sequence 3.
Step 8: (S)-Malate <=> Oxaloacetate. Reaction R00342 (mdh), as in step 10 of reaction sequence 3.

Reaction sequence 5
Step 1: D-Ribulose 5-phosphate + Formaldehyde <=> D-arabino-Hex-3-ulose 6-phosphate (R05338, EC 4.1.2.43). Catalysed by 3-hexulose-6-phosphate synthase: hxlA (BLi02805).
Step 2: D-arabino-Hex-3-ulose 6-phosphate <=> D-Fructose 6-phosphate (R05339, EC 5.3.1.27). Catalysed by 6-phospho-3-hexuloisomerase: hxlB (BLi02804).
Step 3: D-Fructose 6-phosphate => D-Fructose 1,6-bisphosphate. Reaction R00756 (pfkA), as in step 3 of reaction sequence 2.
Step 4: D-Fructose 1,6-bisphosphate <=> D-Glyceraldehyde 3-phosphate. Reaction R01068 (fbaA), as in step 4 of reaction sequence 2.

Reaction sequence 6
Step 1: Acetyl-CoA + Oxaloacetate <=> Citrate. Reaction R00351 (citA, citZ, mmgD), as in step 1 of reaction sequence 3.
Step 2: Citrate => cis-Aconitate. Reaction R01325 (citB), as in step 2 of reaction sequence 3.
Step 3: cis-Aconitate => Isocitrate. Reaction R01900 (citB), as in step 2 of reaction sequence 3.
Step 4: Isocitrate => Glyoxylate. Isocitrate <=> Succinate + Glyoxylate (R00479, EC 4.1.3.1). Catalysed by isocitrate/methylisocitrate lyase: aceA.
Step 5: Acetyl-CoA + Glyoxylate <=> (S)-Malate. (S)-Malate + CoA <=> Acetyl-CoA + H2O + Glyoxylate (R00472, EC 2.3.3.9). Catalysed by malate synthase: aceB (BLi04208).
Step 6: (S)-Malate <=> Oxaloacetate. Reaction R00342 (mdh), as in step 10 of reaction sequence 3.

Reaction sequence 7
Step 1: Glycine + Lipoylprotein <=> [Protein]-S8-aminomethyldihydrolipoyllysine + CO2 (R03425, EC 1.4.4.2). Catalysed by glycine cleavage system P protein (glycine dehydrogenase) subunit 1: gcvPA (BLi02630); glycine cleavage system P protein (glycine dehydrogenase) subunit 2: gcvPB (BLi02629).
Step 2: [Protein]-S8-aminomethyldihydrolipoyllysine + Tetrahydrofolate <=> Dihydrolipoylprotein + 5,10-Methylenetetrahydrofolate + Ammonia (R04125, EC 2.1.2.10). Catalysed by glycine cleavage system T protein (aminomethyltransferase): gcvT (BLi02631).
Step 3: Dihydrolipoylprotein => Lipoylprotein. Dihydrolipoylprotein + NAD+ <=> Lipoylprotein + NADH + H+ (R03815, EC 1.8.1.4). Catalysed by dihydrolipoyl dehydrogenase: acoL, pdhD, lpdV.
Step 4: From the substrate of step 2: Glycine + Tetrahydrofolate => Ammonia + 5,10-Methylenetetrahydrofolate. Glycine + Tetrahydrofolate + NAD+ <=> 5,10-Methylenetetrahydrofolate + Ammonia + CO2 + NADH + H+ (R01221, EC 1.4.1.27). Catalysed by glycine cleavage system P protein (glycine dehydrogenase) subunit 1: gcvPA; glycine cleavage system P protein (glycine dehydrogenase) subunit 2: gcvPB; dihydrolipoyl dehydrogenase: acoL, pdhD, lpdV; glycine cleavage system T protein (aminomethyltransferase): gcvT; glycine cleavage system H protein: gcvH (BLi03462).

Reaction sequence 8
Step 1: 3-Phospho-D-glycerate => 3-Phosphonooxypyruvate. 3-Phospho-D-glycerate + NAD+ <=> 3-Phosphonooxypyruvate + NADH + H+ (R01513, EC 1.1.1.95). Catalysed by D-3-phosphoglycerate dehydrogenase / 2-oxoglutarate reductase: serA (BLi02446).
Step 2: 3-Phosphonooxypyruvate => O-Phospho-L-serine. O-Phospho-L-serine + 2-Oxoglutarate <=> 3-Phosphonooxypyruvate + L-Glutamate (R04173, EC 2.6.1.52). Catalysed by phosphoserine aminotransferase: serC (BLi01082).
Step 3: O-Phospho-L-serine => L-Serine. O-Phospho-L-serine + H2O <=> L-Serine + Orthophosphate (R00582, EC 3.1.3.3). Catalysed by phosphoserine phosphatase: ysaA (BLi03042).

Reaction sequence 9
Step 1: L-Serine => O-Acetyl-L-serine. L-Serine + Acetyl-CoA <=> O-Acetyl-L-serine + CoA (R00586, EC 2.3.1.30). Catalysed by serine O-acetyltransferase: cysE (BLi00111), BLi02592.
Step 2: O-Acetyl-L-serine + Hydrogen sulfide => L-Cysteine. O-Acetyl-L-serine + Hydrogen sulfide <=> L-Cysteine + Acetate (R00897, EC 2.5.1.47). Catalysed by cysteine synthase: cysK (BLi00089), ytkP (BLi03148).

Reaction sequence 10
Step 1: Acetyl-CoA <=> Acetyl phosphate. Acetyl-CoA + Orthophosphate <=> CoA + Acetyl phosphate (R00230, EC 2.3.1.8). Catalysed by phosphate acetyltransferase: pta (BLi03997).
Step 2: Acetyl phosphate <=> Acetate. ATP + Acetate <=> ADP + Acetyl phosphate (R00315, EC 2.7.2.1). Catalysed by acetate kinase: ackA (BLi03086).

Reaction sequence 11 (genes listed for only part of it)
Step 1: CO2 + D-Ribulose 1,5-bisphosphate => 3-Phospho-D-glycerate. Reaction R00024. No gene is listed for this step.
Step 2: 3-Phospho-D-glycerate <=> 3-Phospho-D-glyceroyl phosphate. Reaction R01512 (pgk), as in step 7 of reaction sequence 2.
Step 3: 3-Phospho-D-glyceroyl phosphate <=> D-Glyceraldehyde 3-phosphate. Reaction R01061 (gapA, gapB), as in step 6 of reaction sequence 2. Alternatively: Reaction R01063 (gapB), as in step 6 of reaction sequence 2.
Step 4: D-Glyceraldehyde 3-phosphate <=> Glycerone phosphate. Reaction R01015 (tpiA), as in step 5 of reaction sequence 2.
Step 5: D-Glyceraldehyde 3-phosphate + Glycerone phosphate <=> D-Fructose 1,6-bisphosphate. Reaction R01068 (fbaA), as in step 4 of reaction sequence 2.
Step 6: D-Fructose 1,6-bisphosphate => D-Fructose 6-phosphate. D-Fructose 1,6-bisphosphate + H2O <=> D-Fructose 6-phosphate + Orthophosphate (R00762, EC 3.1.3.11). Catalysed by fructose-1,6-bisphosphatase II: glpX (BLi03957).
Step 7: D-Fructose 6-phosphate + D-Glyceraldehyde 3-phosphate <=> D-Erythrose 4-phosphate + D-Xylulose 5-phosphate. Reaction R01067 (BLi00495, BLi00496, tkt), as in step 8 of reaction sequence 1.
Step 8: D-Erythrose 4-phosphate + Glycerone phosphate => Sedoheptulose 1,7-bisphosphate. Sedoheptulose 1,7-bisphosphate <=> Glycerone phosphate + D-Erythrose 4-phosphate (R01829, EC 4.1.2.13). Catalysed by fructose-bisphosphate aldolase, class II: fbaA.
Step 9: From the product of step 7: D-Erythrose 4-phosphate + D-Fructose 6-phosphate <=> Sedoheptulose 7-phosphate + D-Glyceraldehyde 3-phosphate. Reaction R08575 (ywjH), as in step 7 of reaction sequence 1.
Step 10: From the product of step 8: Sedoheptulose 1,7-bisphosphate => Sedoheptulose 7-phosphate. Reaction R01845. No gene is listed for this step.
Step 11: Sedoheptulose 7-phosphate + D-Glyceraldehyde 3-phosphate <=> D-Ribose 5-phosphate + D-Xylulose 5-phosphate. Reaction R01641 (BLi00495, BLi00496, tkt), as in step 6 of reaction sequence 1.
Step 12: D-Ribose 5-phosphate <=> D-Ribulose 5-phosphate. Reaction R01056 (ywlF), as in step 5 of reaction sequence 1.
Step 13: From the product of step 11: D-Xylulose 5-phosphate <=> D-Ribulose 5-phosphate. Reaction R01529 (rpe), as in step 4 of reaction sequence 1.
Step 14: D-Ribulose 5-phosphate => D-Ribulose 1,5-bisphosphate. Reaction R01523. No gene is listed for this step.

Reaction sequence 12 (genes listed for only part of it)
Step 1: D-Gluconic acid => 2-Dehydro-3-deoxy-D-gluconate. Reaction R01538. No gene is listed for this step.
Step 2: 2-Dehydro-3-deoxy-D-gluconate => 2-Dehydro-3-deoxy-6-phospho-D-gluconate. ATP + 2-Dehydro-3-deoxy-D-gluconate <=> ADP + 2-Dehydro-3-deoxy-6-phospho-D-gluconate (R01541, EC 2.7.1.45). Catalysed by 2-dehydro-3-deoxygluconokinase: kdgK1 (BLi03827), kdgK2 (BLi04072).
Step 3: 2-Dehydro-3-deoxy-6-phospho-D-gluconate <=> D-Glyceraldehyde 3-phosphate + Pyruvate (R05605, EC 4.1.2.14). Catalysed by 2-dehydro-3-deoxyphosphogluconate aldolase / (4S)-4-hydroxy-2-oxoglutarate aldolase: kdgA (BLi03826), dgoA (BLi04071).
Step 4: D-Glyceraldehyde 3-phosphate <=> 3-Phospho-D-glyceroyl phosphate. Reaction R01061 (gapA, gapB), as in step 6 of reaction sequence 2. Alternatively: Reaction R01063 (gapB), as in step 6 of reaction sequence 2.
Step 5: 3-Phospho-D-glyceroyl phosphate <=> 3-Phospho-D-glycerate. Reaction R01512 (pgk), as in step 7 of reaction sequence 2.

Further reactions
Acetyl-CoA => Malonyl-CoA. ATP + Acetyl-CoA + HCO3- <=> ADP + Orthophosphate + Malonyl-CoA (R00742, EC 6.4.1.2). Catalysed by acetyl-CoA carboxylase, biotin carboxylase subunit: accC1 (BLi02143), accC2 (BLi02605); acetyl-CoA carboxylase carboxyl transferase subunit alpha: accA (BLi03069); acetyl-CoA carboxylase carboxyl transferase subunit beta: accD (BLi03070); acetyl-CoA carboxylase biotin carboxyl carrier protein: yngHB (BLi02142), accB (BLi02606).
Propanoyl-CoA => (S)-Methylmalonyl-CoA. ATP + Propanoyl-CoA + HCO3- <=> ADP + Orthophosphate + (S)-Methylmalonyl-CoA (R01859, EC 6.4.1.3). Catalysed by propionyl-CoA carboxylase beta subunit: yqjD (BLi02572).
Crotonoyl-CoA <=> (S)-3-Hydroxybutanoyl-CoA. (S)-3-Hydroxybutanoyl-CoA <=> Crotonoyl-CoA + H2O (R03026, EC 4.2.1.150). Catalysed by short-chain-enoyl-CoA hydratase: yngF (BLi02140).
(S)-3-Hydroxybutanoyl-CoA <=> Acetoacetyl-CoA. (S)-3-Hydroxybutanoyl-CoA + NAD+ <=> Acetoacetyl-CoA + NADH + H+ (R01975, EC 1.1.1.35). Catalysed by 3-hydroxyacyl-CoA dehydrogenase: fadN (BLi03466).
Acetoacetyl-CoA <=> Acetyl-CoA. 2 Acetyl-CoA <=> CoA + Acetoacetyl-CoA (R00238, EC 2.3.1.9). Catalysed by acetyl-CoA C-acetyltransferase: mmgA (BLi03968).
Pyruvate => Oxaloacetate. ATP + Pyruvate + HCO3- <=> ADP + Orthophosphate + Oxaloacetate (R00344, EC 6.4.1.1). Catalysed by pyruvate carboxylase: pycA (BLi01703).
Hydrogen peroxide => Oxygen. 2 Hydrogen peroxide <=> Oxygen + 2 H2O (R00009, EC 1.11.1.6). Catalysed by catalase: katX (BLi04111), katA (BLi04113).
Glycine => L-Serine. 5,10-Methylenetetrahydrofolate + Glycine + H2O <=> Tetrahydrofolate + L-Serine (R00945, EC 2.1.2.1). Catalysed by glycine hydroxymethyltransferase: glyA (BLi03935).
(S)-Malate <=> Pyruvate. (S)-Malate + NAD+ <=> Pyruvate + CO2 + NADH + H+ (R00214, EC 1.1.1.38). Catalysed by malate dehydrogenase (oxaloacetate-decarboxylating): ytsJ (BLi03071), malS (BLi03139), maeA (BLi03953), mleA (BLi04137).
Acetate => Acetyl-CoA. ATP + Acetate + CoA <=> AMP + Diphosphate + Acetyl-CoA (R00235, EC 6.2.1.1). Catalysed by acetyl-CoA synthetase: acsA1 (BLi02138), ytcI (BLi03098), acsA (BLi03119).
Formate + Tetrahydrofolate => 10-Formyltetrahydrofolate. Tetrahydrofolate + Formate + ATP <=> ADP + Orthophosphate + 10-Formyltetrahydrofolate (R00943, EC 6.3.4.3). Catalysed by formate--tetrahydrofolate ligase: fhs (BLi02328).
10-Formyltetrahydrofolate => 5,10-Methenyltetrahydrofolate. 5,10-Methenyltetrahydrofolate + H2O <=> 10-Formyltetrahydrofolate + H+ (R01655, EC 3.5.4.9). Catalysed by methylenetetrahydrofolate dehydrogenase (NADP+) / methenyltetrahydrofolate cyclohydrolase: folD (BLi02602).
5,10-Methenyltetrahydrofolate => 5,10-Methylenetetrahydrofolate. 5,10-Methylenetetrahydrofolate + NADP+ <=> 5,10-Methenyltetrahydrofolate + NADPH (R01220, EC 1.5.1.5). Catalysed by methylenetetrahydrofolate dehydrogenase (NADP+) / methenyltetrahydrofolate cyclohydrolase: folD.
Propanoyl-CoA => Propenoyl-CoA. Electron-transferring flavoprotein + Propanoyl-CoA <=> Reduced electron-transferring flavoprotein + Propenoyl-CoA (R04432, EC 1.3.8.1). Catalysed by butyryl-CoA dehydrogenase: acdA (BLi03965).
3-Oxopropanoate => Acetyl-CoA. 3-Oxopropanoate + CoA + NAD+ <=> Acetyl-CoA + CO2 + NADH + H+ (R00705, EC 1.2.1.18, 1.2.1.27). Catalysed by malonate-semialdehyde dehydrogenase (acetylating) / methylmalonate-semialdehyde dehydrogenase: iolA1 (BLi02104), iolA2 (BLi04251).
3-Oxopropanoate => Acetyl-CoA. 3-Oxopropanoate + CoA + NADP+ <=> Acetyl-CoA + CO2 + NADPH + H+ (R00706, EC 1.2.1.18). Catalysed by malonate-semialdehyde dehydrogenase (acetylating) / methylmalonate-semialdehyde dehydrogenase: iolA1, iolA2.
Oxaloacetate => Phosphoenolpyruvate. ATP + Oxaloacetate <=> ADP + Phosphoenolpyruvate + CO2 (R00341, EC 4.1.1.49). Catalysed by phosphoenolpyruvate carboxykinase (ATP): pckA (BLi03197).
D-Ribose 5-phosphate <=> 5-Phospho-alpha-D-ribose 1-diphosphate. ATP + D-Ribose 5-phosphate <=> AMP + 5-Phospho-alpha-D-ribose 1-diphosphate (R01049, EC 2.7.6.1). Catalysed by ribose-phosphate pyrophosphokinase: prs (BLi00064).
Pyruvate => Acetyl-CoA. Pyruvate + CoA + NAD+ <=> Acetyl-CoA + CO2 + NADH + H+ (R00209, EC 1.2.1.104). Catalysed by pyruvate dehydrogenase E1 component subunit alpha: pdhA (BLi01674); pyruvate dehydrogenase E1 component subunit beta: pdhB (BLi01675); dihydrolipoyl dehydrogenase: acoL, pdhD, lpdV; pyruvate dehydrogenase E2 component (dihydrolipoyllysine-residue acetyltransferase): acoC (BLi00851), pdhC (BLi01676).
Butanoyl-CoA => Crotonoyl-CoA. Butanoyl-CoA + FAD <=> FADH2 + Crotonoyl-CoA (R01175, EC 1.3.8.1). Catalysed by butyryl-CoA dehydrogenase: acdA.
(S)-3-Hydroxybutanoyl-CoA <=> Acetoacetyl-CoA. (S)-3-Hydroxybutanoyl-CoA + NADP+ <=> Acetoacetyl-CoA + NADPH + H+ (R01976, EC 1.1.1.157). Catalysed by 3-hydroxybutyryl-CoA dehydrogenase: mmgB (BLi03967).
2-Oxoglutarate => Succinyl-CoA. 2-Oxoglutarate + CoA + NAD+ <=> Succinyl-CoA + CO2 + NADH + H+ (R08549, EC 1.2.1.105). Catalysed by 2-oxoglutarate dehydrogenase E1 component: odhA; dihydrolipoyl dehydrogenase: acoL, pdhD, lpdV; 2-oxoglutarate dehydrogenase E2 component (dihydrolipoamide succinyltransferase): odhB.
alpha-D-Glucose 6-phosphate <=> beta-D-Fructose 6-phosphate (R02740, EC 5.3.1.9). Catalysed by glucose-6-phosphate isomerase: pgi.
L-Serine => Ammonia + Pyruvate. L-Serine <=> Pyruvate + Ammonia (R00220, EC 4.3.1.17, 4.3.1.19). Catalysed by L-serine dehydratase: sdaAB (BLi01806), sdaAA (BLi01807); threonine dehydratase: ilvA (BLi02315).
Ammonia => Carbamoyl phosphate. ATP + Ammonia + HCO3- <=> ADP + Carbamoyl phosphate + H2O (R00150, EC 2.7.2.2). Catalysed by carbamate kinase: cpkA (BLi01134), arcC (BLi04166).
Formate => CO2. Formate + NAD+ <=> H+ + CO2 + NADH (R00519, EC 1.17.1.9). Catalysed by formate dehydrogenase major subunit: yjgC (BLi02222), yrhE (BLi02766).
D-Gluconic acid => 6-Phospho-D-gluconate. ATP + D-Gluconic acid <=> ADP + 6-Phospho-D-gluconate (R01737, EC 2.7.1.12). Catalysed by gluconokinase: gntK (BLi04287).
Formaldehyde => Formate. S-(Hydroxymethyl)glutathione + NAD+ <=> S-Formylglutathione + NADH + H+ (R06983, EC 1.1.1.284). Catalysed by S-(hydroxymethyl)glutathione dehydrogenase / alcohol dehydrogenase: adhB (BLi03831).
Links beta-D-Glucose and D-Glucono-1,5-lactone. beta-D-Glucose + NAD+ <=> D-Glucono-1,5-lactone + NADH + H+ (R01520, EC 1.1.1.47). Catalysed by glucose 1-dehydrogenase: ycdF (BLi00341), BLi02566.
Links beta-D-Glucose and D-Glucono-1,5-lactone. beta-D-Glucose + NADP+ <=> D-Glucono-1,5-lactone + NADPH + H+ (R01521, EC 1.1.1.47). Catalysed by glucose 1-dehydrogenase: ycdF, BLi02566.

The pathway described above: Carbon metabolism - Bacillus licheniformis DSM 13 = ATCC 14580
KEGG pathway bld01200
Class: Pathway map

Carbon metabolism is the most basic aspect of life. This map presents an overall view of central carbon metabolism, where the number of carbons is shown for each compound denoted by a circle, excluding a cofactor (CoA, CoM, THF, or THMPT) that is replaced by an asterisk. The map contains carbon utilization pathways of glycolysis (map00010), pentose phosphate pathway (map00030), and citrate cycle (map00020), and six known carbon fixation pathways (map00710 and map00720) as well as some pathways of methane metabolism (map00680). The six carbon fixation pathways are: (1) reductive pentose phosphate cycle (Calvin cycle) in plants and cyanobacteria that perform oxygenic photosynthesis, (2) reductive citrate cycle in photosynthetic green sulfur bacteria and some chemolithoautotrophs, (3) 3-hydroxypropionate bi-cycle in photosynthetic green nonsulfur bacteria, two variants of 4-hydroxybutyrate pathways in Crenarchaeota called (4) hydroxypropionate-hydroxybutyrate cycle and (5) dicarboxylate-hydroxybutyrate cycle, and (6) reductive acetyl-CoA pathway in methanogenic bacteria.

Modules complete in this genome
Serine biosynthesis, glycerate-3P => serine (M00020)
Cysteine biosynthesis, serine => cysteine (M00021)
Formaldehyde assimilation, ribulose monophosphate pathway (M00345)
Citrate cycle, first carbon oxidation, oxaloacetate => 2-oxoglutarate (M00010)
Citrate cycle, second carbon oxidation, 2-oxoglutarate => oxaloacetate (M00011)
Glyoxylate cycle (M00012)
Glycolysis, core module involving three-carbon compounds (M00002)
Pentose phosphate pathway (Pentose phosphate cycle) (M00004)
PRPP biosynthesis, ribose-5P => PRPP (M00005)
Pentose phosphate pathway, oxidative phase, glucose-6P => ribulose-5P (M00006)
Glycolysis (Embden-Meyerhof pathway), glucose => pyruvate (M00001)
Pentose phosphate pathway, non-oxidative phase, fructose-6P => ribose-5P (M00007)
Citrate cycle (TCA cycle, Krebs cycle) (M00009)
Glycine cleavage system (M00621)
Phosphate acetyltransferase-acetate kinase pathway, acetyl-CoA => acetate (M00579)
Pyruvate oxidation, pyruvate => acetyl-CoA (M00307)
Methylcitrate cycle (M00982)
